# 2-Oxocarboxylic acid metabolism - Methanolobus psychrophilus
KEGG pathway mpy01210
Organism: Methanolobus psychrophilus (Prokaryotes > Archaea > Methanobacteriota > Methanolobus)
Projected from a reference pathway through KEGG orthologs, so not all of it need apply to this organism.
Class: Pathway map

2-Oxocarboxylic acids, also called 2-oxo acids and alpha-keto acids, are the most elementary set of metabolites that includes pyruvate (2-oxopropanoate), 2-oxobutanoate, oxaloacetate (2-oxosuccinate) and 2-oxoglutarate. This diagram illustrates the architecture of chain extension and modification reaction modules for 2-oxocarboxylic acids. The chain extension module RM001 is a tricarboxylic pathway where acetyl-CoA derived carbon is used to extend the chain length by one. The chain modification modules RM002 (including RM032) and RM033, together with a reductive amination step (RC00006 or RC00036), generate basic and branched-chain amino acids, respectively. The modification module RM030 is used in the biosynthesis of glucosinolates, a class of plant secondary metabolites, for conversion to oxime followed by addition of thio-glucose moiety. Furthermore, the chain extension from 2-oxoadipate to 2-oxosuberate is followed by coenzyme B biosynthesis in methonogenic archaea.

2-Oxocarboxylic acid chain extension, 2-oxoglutarate => 2-oxoadipate => 2-oxopimelate => 2-oxosuberate (module M00608, complete in this genome):
(1) 2-Oxoglutarate + Acetyl-CoA => (R)-2-Hydroxybutane-1,2,4-tricarboxylate. Acetyl-CoA + H2O + 2-Oxoglutarate <=> (R)-2-Hydroxybutane-1,2,4-tricarboxylate + CoA (R00271, EC 2.3.3.14). Catalysed by methanogen homocitrate synthase: Mpsy_2899.
(2) (R)-2-Hydroxybutane-1,2,4-tricarboxylate => (Z)-But-1-ene-1,2,4-tricarboxylate. (R)-2-Hydroxybutane-1,2,4-tricarboxylate <=> (Z)-But-1-ene-1,2,4-tricarboxylate + H2O (R03444, EC 4.2.1.114). Catalysed by methanogen homoaconitase large subunit: Mpsy_2821; methanogen homoaconitase small subunit: Mpsy_2354.
(3) (Z)-But-1-ene-1,2,4-tricarboxylate => Homoisocitrate. Homoisocitrate <=> (Z)-But-1-ene-1,2,4-tricarboxylate + H2O (R04371, EC 4.2.1.114). Catalysed by methanogen homoaconitase large subunit: Mpsy_2821; methanogen homoaconitase small subunit: Mpsy_2354.
Alternative to steps 2-3: (R)-2-Hydroxybutane-1,2,4-tricarboxylate <=> Homoisocitrate (R09720, EC 4.2.1.114). Catalysed by methanogen homoaconitase large subunit: Mpsy_2821; methanogen homoaconitase small subunit: Mpsy_2354.
(4) Homoisocitrate => 2-Oxoadipate. Homoisocitrate + NAD+ <=> 2-Oxoadipate + CO2 + NADH + H+ (R01934, EC 1.1.1.87). Catalysed by methanogen homoisocitrate dehydrogenase: Mpsy_2352.
(5) 2-Oxoadipate + Acetyl-CoA => (R)-(Homo)2-citrate. 2-Oxoadipate + Acetyl-CoA + H2O <=> (R)-(Homo)2-citrate + CoA (R08331, EC 2.3.3.-). Catalysed by methanogen homocitrate synthase: Mpsy_2899.
(6) (R)-(Homo)2-citrate => cis-(Homo)2-aconitate. (R)-(Homo)2-citrate <=> cis-(Homo)2-aconitate + H2O (R10392, EC 4.2.1.114). Catalysed by methanogen homoaconitase large subunit: Mpsy_2821; methanogen homoaconitase small subunit: Mpsy_2354.
(7) cis-(Homo)2-aconitate => (-)-threo-Iso(homo)2-citrate. cis-(Homo)2-aconitate + H2O <=> (-)-threo-Iso(homo)2-citrate (R10393, EC 4.2.1.114). Catalysed by methanogen homoaconitase large subunit: Mpsy_2821; methanogen homoaconitase small subunit: Mpsy_2354.
Alternative to steps 6-7: (R)-(Homo)2-citrate <=> (-)-threo-Iso(homo)2-citrate (R10391, EC 4.2.1.114). Catalysed by methanogen homoaconitase large subunit: Mpsy_2821; methanogen homoaconitase small subunit: Mpsy_2354.
(8) (-)-threo-Iso(homo)2-citrate => 2-Oxopimelate. (-)-threo-Iso(homo)2-citrate + NAD+ <=> 2-Oxopimelate + CO2 + NADH + H+ (R08214, EC 1.1.1.-). Catalysed by methanogen homoisocitrate dehydrogenase: Mpsy_2352.
(9) 2-Oxopimelate + Acetyl-CoA => (R)-(Homo)3-citrate. 2-Oxopimelate + Acetyl-CoA + H2O <=> (R)-(Homo)3-citrate + CoA (R08332, EC 2.3.3.-). Catalysed by methanogen homocitrate synthase: Mpsy_2899.
(10) (R)-(Homo)3-citrate => cis-(Homo)3-aconitate. (R)-(Homo)3-citrate <=> cis-(Homo)3-aconitate + H2O (R10395, EC 4.2.1.114). Catalysed by methanogen homoaconitase large subunit: Mpsy_2821; methanogen homoaconitase small subunit: Mpsy_2354.
(11) cis-(Homo)3-aconitate => (-)-threo-Iso(homo)3-citrate. cis-(Homo)3-aconitate + H2O <=> (-)-threo-Iso(homo)3-citrate (R10396, EC 4.2.1.114). Catalysed by methanogen homoaconitase large subunit: Mpsy_2821; methanogen homoaconitase small subunit: Mpsy_2354.
Alternative to steps 10-11: (R)-(Homo)3-citrate <=> (-)-threo-Iso(homo)3-citrate (R10394, EC 4.2.1.114). Catalysed by methanogen homoaconitase large subunit: Mpsy_2821; methanogen homoaconitase small subunit: Mpsy_2354.
(12) (-)-threo-Iso(homo)3-citrate => 2-Oxosuberate. (-)-threo-Iso(homo)3-citrate + NAD+ <=> 2-Oxosuberate + CO2 + NADH + H+ (R08215, EC 1.1.1.-). Catalysed by methanogen homoisocitrate dehydrogenase: Mpsy_2352.

Valine/isoleucine biosynthesis, pyruvate => valine / 2-oxobutanoate => isoleucine (module M00019, complete in this genome):
(1) Pyruvate => (S)-2-Acetolactate. (S)-2-Acetolactate + CO2 <=> 2 Pyruvate (R00226, EC 2.2.1.6). Catalysed by acetolactate synthase I/II/III large subunit: Mpsy_0437, Mpsy_0754, Mpsy_1667; acetolactate synthase I/III small subunit: Mpsy_0755.
(2) (S)-2-Acetolactate <=> 3-Hydroxy-3-methyl-2-oxobutanoic acid (R05071, EC 1.1.1.86). Catalysed by ketol-acid reductoisomerase: Mpsy_0756.
(3) 3-Hydroxy-3-methyl-2-oxobutanoic acid => (R)-2,3-Dihydroxy-3-methylbutanoate. (R)-2,3-Dihydroxy-3-methylbutanoate + NADP+ <=> 3-Hydroxy-3-methyl-2-oxobutanoic acid + NADPH + H+ (R04440, EC 1.1.1.86). Catalysed by ketol-acid reductoisomerase: Mpsy_0756.
Alternative to steps 2-3: (S)-2-Acetolactate => (R)-2,3-Dihydroxy-3-methylbutanoate. (R)-2,3-Dihydroxy-3-methylbutanoate + NADP+ <=> (S)-2-Acetolactate + NADPH + H+ (R04439, EC 1.1.1.86). Catalysed by ketol-acid reductoisomerase: Mpsy_0756.
(4) (R)-2,3-Dihydroxy-3-methylbutanoate => 3-Methyl-2-oxobutanoic acid. (R)-2,3-Dihydroxy-3-methylbutanoate <=> 3-Methyl-2-oxobutanoic acid + H2O (R04441, EC 4.2.1.9). Catalysed by dihydroxy-acid dehydratase: Mpsy_2831.
(5) 3-Methyl-2-oxobutanoic acid <=> L-Valine. L-Valine + 2-Oxoglutarate <=> 3-Methyl-2-oxobutanoic acid + L-Glutamate (R01214, EC 2.6.1.42). Catalysed by branched-chain amino acid aminotransferase: Mpsy_1548.
(6) New starting compound: 2-Oxobutanoate => (S)-2-Aceto-2-hydroxybutanoate. Pyruvate + 2-Oxobutanoate <=> (S)-2-Aceto-2-hydroxybutanoate + CO2 (R08648, EC 2.2.1.6). Catalysed by acetolactate synthase I/II/III large subunit: Mpsy_0437, Mpsy_0754, Mpsy_1667; acetolactate synthase I/III small subunit: Mpsy_0755.
(7) (S)-2-Aceto-2-hydroxybutanoate <=> (R)-3-Hydroxy-3-methyl-2-oxopentanoate (R05069, EC 1.1.1.86). Catalysed by ketol-acid reductoisomerase: Mpsy_0756.
(8) (R)-3-Hydroxy-3-methyl-2-oxopentanoate => (R)-2,3-Dihydroxy-3-methylpentanoate. (R)-2,3-Dihydroxy-3-methylpentanoate + NADP+ <=> (R)-3-Hydroxy-3-methyl-2-oxopentanoate + NADPH + H+ (R05068, EC 1.1.1.86). Catalysed by ketol-acid reductoisomerase: Mpsy_0756.
(9) (R)-2,3-Dihydroxy-3-methylpentanoate => (S)-3-Methyl-2-oxopentanoic acid. (R)-2,3-Dihydroxy-3-methylpentanoate <=> (S)-3-Methyl-2-oxopentanoic acid + H2O (R05070, EC 4.2.1.9). Catalysed by dihydroxy-acid dehydratase: Mpsy_2831.
(10) (S)-3-Methyl-2-oxopentanoic acid <=> L-Isoleucine. L-Isoleucine + 2-Oxoglutarate <=> (S)-3-Methyl-2-oxopentanoic acid + L-Glutamate (R02199, EC 2.6.1.42). Catalysed by branched-chain amino acid aminotransferase: Mpsy_1548.

Ornithine biosynthesis, glutamate => ornithine (module M00028, complete in this genome):
(1) L-Glutamate => N-Acetyl-L-glutamate. Acetyl-CoA + L-Glutamate <=> CoA + N-Acetyl-L-glutamate (R00259, EC 2.3.1.1). Catalysed by amino-acid N-acetyltransferase: Mpsy_1378, Mpsy_2078; glutamate N-acetyltransferase / amino-acid N-acetyltransferase: Mpsy_1165.
(2) N-Acetyl-L-glutamate => N-Acetyl-L-glutamate 5-phosphate. ATP + N-Acetyl-L-glutamate <=> ADP + N-Acetyl-L-glutamate 5-phosphate (R02649, EC 2.7.2.8). Catalysed by acetylglutamate kinase: Mpsy_1385.
(3) N-Acetyl-L-glutamate 5-phosphate => N-Acetyl-L-glutamate 5-semialdehyde. N-Acetyl-L-glutamate 5-semialdehyde + Orthophosphate + NADP+ <=> N-Acetyl-L-glutamate 5-phosphate + NADPH + H+ (R03443, EC 1.2.1.38). Catalysed by N-acetyl-gamma-glutamyl-phosphate reductase: Mpsy_1164.
(4) N-Acetyl-L-glutamate 5-semialdehyde => N-Acetylornithine. N-Acetylornithine + 2-Oxoglutarate <=> N-Acetyl-L-glutamate 5-semialdehyde + L-Glutamate (R02283, EC 2.6.1.11). Catalysed by acetylornithine/N-succinyldiaminopimelate aminotransferase: Mpsy_2324.
(5) N-Acetylornithine => L-Ornithine. N-Acetylornithine + L-Glutamate <=> L-Ornithine + N-Acetyl-L-glutamate (R02282, EC 2.3.1.35). Catalysed by glutamate N-acetyltransferase / amino-acid N-acetyltransferase: Mpsy_1165.

Citrate cycle, first carbon oxidation, oxaloacetate => 2-oxoglutarate (module M00010, complete in this genome):
(1) Oxaloacetate + Acetyl-CoA => Citrate. Citrate + CoA <=> Acetyl-CoA + H2O + Oxaloacetate (R00351, EC 2.3.3.1, 2.3.3.3). Catalysed by citrate synthase: Mpsy_0127; citrate (Re)-synthase: Mpsy_1028.
(2) Citrate => Isocitrate. Citrate <=> cis-Aconitate + H2O (R01325, EC 4.2.1.3). Catalysed by aconitate hydratase: Mpsy_0128. Then: Isocitrate <=> cis-Aconitate + H2O (R01900, EC 4.2.1.3). Catalysed by aconitate hydratase: Mpsy_0128. Alternatively: Citrate <=> Isocitrate (R01324, EC 4.2.1.3). Catalysed by aconitate hydratase: Mpsy_0128.
(3) Isocitrate => 2-Oxoglutarate. Isocitrate + NAD+ <=> 2-Oxoglutarate + CO2 + NADH + H+ (R00709, EC 1.1.1.41). Catalysed by isocitrate dehydrogenase (NAD+): Mpsy_1029.

Isoleucine biosynthesis, pyruvate => 2-oxobutanoate (module M00535, complete in this genome):
(1) Pyruvate => (R)-2-Methylmalate. Acetyl-CoA + Pyruvate + H2O <=> (R)-2-Methylmalate + CoA (R07399, EC 2.3.3.21). Catalysed by (R)-citramalate synthase: Mpsy_0753.
(2) (R)-2-Methylmalate => 2-Methylmaleate. (R)-2-Methylmalate <=> 2-Methylmaleate + H2O (R03896, EC 4.2.1.35). Catalysed by 3-isopropylmalate/(R)-2-methylmalate dehydratase large subunit: Mpsy_1620; 3-isopropylmalate/(R)-2-methylmalate dehydratase small subunit: leuD (Mpsy_1924).
(3) 2-Methylmaleate => D-erythro-3-Methylmalate. 2-Methylmaleate + H2O <=> D-erythro-3-Methylmalate (R03898, EC 4.2.1.35). Catalysed by 3-isopropylmalate/(R)-2-methylmalate dehydratase large subunit: Mpsy_1620; 3-isopropylmalate/(R)-2-methylmalate dehydratase small subunit: leuD.
(4) D-erythro-3-Methylmalate => 2-Oxobutanoate. 2-Oxobutanoate + CO2 + NADH + H+ <=> D-erythro-3-Methylmalate + NAD+ (R00994, EC 1.1.1.85). Catalysed by 3-isopropylmalate dehydrogenase: Mpsy_1925.

Leucine biosynthesis, 2-oxoisovalerate => 2-oxoisocaproate (module M00432, complete in this genome):
(1) 3-Methyl-2-oxobutanoic acid + Acetyl-CoA => alpha-Isopropylmalate. alpha-Isopropylmalate + CoA <=> Acetyl-CoA + 3-Methyl-2-oxobutanoic acid + H2O (R01213, EC 2.3.3.13). Catalysed by 2-isopropylmalate synthase: Mpsy_1811.
(2) alpha-Isopropylmalate => (2R,3S)-3-Isopropylmalate. alpha-Isopropylmalate <=> 2-Isopropylmaleate + H2O (R03968, EC 4.2.1.33). Catalysed by 3-isopropylmalate/(R)-2-methylmalate dehydratase large subunit: Mpsy_1620; 3-isopropylmalate/(R)-2-methylmalate dehydratase small subunit: leuD. Then: (2R,3S)-3-Isopropylmalate <=> 2-Isopropylmaleate + H2O (R04001, EC 4.2.1.33). Catalysed by 3-isopropylmalate/(R)-2-methylmalate dehydratase large subunit: Mpsy_1620; 3-isopropylmalate/(R)-2-methylmalate dehydratase small subunit: leuD.
(3) (2R,3S)-3-Isopropylmalate => 4-Methyl-2-oxopentanoate. (2R,3S)-3-Isopropylmalate + NAD+ <=> (2S)-2-Isopropyl-3-oxosuccinate + NADH + H+ (R04426, EC 1.1.1.85). Catalysed by 3-isopropylmalate dehydrogenase: Mpsy_1925. Then: 4-Methyl-2-oxopentanoate + CO2 <=> (2S)-2-Isopropyl-3-oxosuccinate (R01652). Non-enzymatic.

Further reactions:
L-Aspartate => 4-Phospho-L-aspartate. ATP + L-Aspartate <=> ADP + 4-Phospho-L-aspartate (R00480, EC 2.7.2.4). Catalysed by aspartate kinase: Mpsy_2178.
4-Phospho-L-aspartate => L-Aspartate 4-semialdehyde. L-Aspartate 4-semialdehyde + Orthophosphate + NADP+ <=> 4-Phospho-L-aspartate + NADPH + H+ (R02291, EC 1.2.1.11). Catalysed by aspartate-semialdehyde dehydrogenase: Mpsy_1929.
Links 2-Oxoglutarate + L-Phenylalanine and L-Glutamate + Phenylpyruvate. L-Phenylalanine + 2-Oxoglutarate <=> Phenylpyruvate + L-Glutamate (R00694, EC 2.6.1.1). Catalysed by aspartate aminotransferase: Mpsy_1624, Mpsy_2918.
Links 2-Oxoglutarate + L-Tyrosine and L-Glutamate + 3-(4-Hydroxyphenyl)pyruvate. L-Tyrosine + 2-Oxoglutarate <=> 3-(4-Hydroxyphenyl)pyruvate + L-Glutamate (R00734, EC 2.6.1.1). Catalysed by aspartate aminotransferase: Mpsy_1624, Mpsy_2918.
2-Oxoglutarate => Succinyl-CoA. 2 Reduced ferredoxin + Succinyl-CoA + CO2 + 2 H+ <=> 2 Oxidized ferredoxin + 2-Oxoglutarate + CoA (R01197, EC 1.2.7.11, 1.2.7.3). Catalysed by 2-oxoglutarate/2-oxoacid ferredoxin oxidoreductase subunit alpha: Mpsy_2769; 2-oxoglutarate/2-oxoacid ferredoxin oxidoreductase subunit beta: Mpsy_2770.
Homoisocitrate => Oxaloglutarate. Homoisocitrate + NAD+ <=> Oxaloglutarate + NADH + H+ (R04862, EC 1.1.1.87). Catalysed by methanogen homoisocitrate dehydrogenase: Mpsy_2352.
Oxaloglutarate => 2-Oxoadipate. Oxaloglutarate <=> 2-Oxoadipate + CO2 (R01936, EC 1.1.1.87). Catalysed by methanogen homoisocitrate dehydrogenase: Mpsy_2352.
Pyruvate => Acetyl-CoA. 2 Reduced ferredoxin + Acetyl-CoA + CO2 + 2 H+ <=> 2 Oxidized ferredoxin + Pyruvate + CoA (R01196, EC 1.2.7.1, 1.2.7.11). Catalysed by pyruvate ferredoxin oxidoreductase alpha subunit: Mpsy_1765; pyruvate ferredoxin oxidoreductase beta subunit: Mpsy_1764; pyruvate ferredoxin oxidoreductase delta subunit: Mpsy_1766; pyruvate ferredoxin oxidoreductase gamma subunit: Mpsy_1767; 2-oxoglutarate/2-oxoacid ferredoxin oxidoreductase subunit alpha: Mpsy_2769; 2-oxoglutarate/2-oxoacid ferredoxin oxidoreductase subunit beta: Mpsy_2770.
(S)-2-Acetolactate => (R)-Acetoin. (S)-2-Acetolactate <=> (R)-Acetoin + CO2 (R02948, EC 4.1.1.5). Catalysed by acetolactate decarboxylase: Mpsy_0051.
3-Methyl-2-oxobutanoic acid => 2-Methylpropanoyl-CoA. 3-Methyl-2-oxobutanoic acid + CoA + 2 Oxidized ferredoxin <=> 2-Methylpropanoyl-CoA + CO2 + 2 Reduced ferredoxin + H+ (R07160, EC 1.2.7.7). Catalysed by 2-oxoisovalerate ferredoxin oxidoreductase alpha subunit: Mpsy_0060; 2-oxoisovalerate ferredoxin oxidoreductase beta subunit: Mpsy_0061; 2-oxoisovalerate ferredoxin oxidoreductase delta subunit: Mpsy_0059.
2-Oxobutanoate => Propanoyl-CoA. 2 Oxidized ferredoxin + 2-Oxobutanoate + CoA <=> 2 Reduced ferredoxin + Propanoyl-CoA + CO2 + 2 H+ (R01199, EC 1.2.7.1). Catalysed by pyruvate ferredoxin oxidoreductase alpha subunit: Mpsy_1765; pyruvate ferredoxin oxidoreductase beta subunit: Mpsy_1764; pyruvate ferredoxin oxidoreductase delta subunit: Mpsy_1766; pyruvate ferredoxin oxidoreductase gamma subunit: Mpsy_1767.
2-Oxobutanoate <=> (S)-2-Aminobutanoate. (S)-2-Aminobutanoate + 2-Oxoglutarate <=> 2-Oxobutanoate + L-Glutamate (R10991, EC 2.6.1.42). Catalysed by branched-chain amino acid aminotransferase: Mpsy_1548.
(S)-3-Methyl-2-oxopentanoic acid => (S)-2-Methylbutanoyl-CoA. (S)-3-Methyl-2-oxopentanoic acid + CoA + 2 Oxidized ferredoxin <=> (S)-2-Methylbutanoyl-CoA + CO2 + 2 Reduced ferredoxin + H+ (R08567, EC 1.2.7.7). Catalysed by 2-oxoisovalerate ferredoxin oxidoreductase alpha subunit: Mpsy_0060; 2-oxoisovalerate ferredoxin oxidoreductase beta subunit: Mpsy_0061; 2-oxoisovalerate ferredoxin oxidoreductase delta subunit: Mpsy_0059.
Oxaloacetate <=> L-Aspartate. L-Aspartate + 2-Oxoglutarate <=> Oxaloacetate + L-Glutamate (R00355, EC 2.6.1.1). Catalysed by aspartate aminotransferase: Mpsy_1624, Mpsy_2918.
alpha-Isopropylmalate => (2R,3S)-3-Isopropylmalate. (2R,3S)-3-Isopropylmalate <=> alpha-Isopropylmalate (R10170, EC 4.2.1.33). Catalysed by 3-isopropylmalate/(R)-2-methylmalate dehydratase large subunit: Mpsy_1620; 3-isopropylmalate/(R)-2-methylmalate dehydratase small subunit: leuD.
(2R,3S)-3-Isopropylmalate => 4-Methyl-2-oxopentanoate. (2R,3S)-3-Isopropylmalate + NAD+ <=> 4-Methyl-2-oxopentanoate + CO2 + NADH + H+ (R10052, EC 1.1.1.85). Catalysed by 3-isopropylmalate dehydrogenase: Mpsy_1925.
4-Methyl-2-oxopentanoate <=> L-Leucine. L-Leucine + 2-Oxoglutarate <=> 4-Methyl-2-oxopentanoate + L-Glutamate (R01090, EC 2.6.1.42). Catalysed by branched-chain amino acid aminotransferase: Mpsy_1548.
4-Methyl-2-oxopentanoate => 3-Methylbutanoyl-CoA. 4-Methyl-2-oxopentanoate + CoA + 2 Oxidized ferredoxin <=> 3-Methylbutanoyl-CoA + CO2 + 2 Reduced ferredoxin + H+ (R08566, EC 1.2.7.7). Catalysed by 2-oxoisovalerate ferredoxin oxidoreductase alpha subunit: Mpsy_0060; 2-oxoisovalerate ferredoxin oxidoreductase beta subunit: Mpsy_0061; 2-oxoisovalerate ferredoxin oxidoreductase delta subunit: Mpsy_0059.
2-(2'-Methylthio)ethylmalic acid <=> 3-(2'-Methylthio)ethylmalic acid (R08620, EC 4.2.1.170). Catalysed by 3-isopropylmalate/(R)-2-methylmalate dehydratase large subunit: Mpsy_1620.
Links 2-Oxo-5-methylthiopentanoic acid and Homomethionine. 2-Oxo-5-methylthiopentanoic acid + L-Amino acid <=> Homomethionine + 2-Oxo acid (R08622, EC 2.6.1.-). Catalysed by branched-chain amino acid aminotransferase: Mpsy_1548.
2-(3'-Methylthio)propylmalic acid <=> 3-(3'-Methylthio)propylmalic acid (R08624, EC 4.2.1.170). Catalysed by 3-isopropylmalate/(R)-2-methylmalate dehydratase large subunit: Mpsy_1620.
Links 2-Oxo-6-methylthiohexanoic acid and Dihomomethionine. 2-Oxo-6-methylthiohexanoic acid + L-Amino acid <=> Dihomomethionine + 2-Oxo acid (R08626, EC 2.6.1.-). Catalysed by branched-chain amino acid aminotransferase: Mpsy_1548.
2-(4'-Methylthio)butylmalic acid <=> 3-(4'-Methylthio)butylmalic acid (R08628, EC 4.2.1.170). Catalysed by 3-isopropylmalate/(R)-2-methylmalate dehydratase large subunit: Mpsy_1620.
2-(5'-Methylthio)pentylmalic acid <=> 3-(5'-Methylthio)pentylmalic acid (R08634, EC 4.2.1.170). Catalysed by 3-isopropylmalate/(R)-2-methylmalate dehydratase large subunit: Mpsy_1620.
2-(6'-Methylthio)hexylmalic acid <=> 3-(6'-Methylthio)hexylmalic acid (R08641, EC 4.2.1.170). Catalysed by 3-isopropylmalate/(R)-2-methylmalate dehydratase large subunit: Mpsy_1620.
2-(7'-Methylthio)heptylmalic acid <=> 3-(7'-Methylthio)heptylmalic acid (R08645, EC 4.2.1.170). Catalysed by 3-isopropylmalate/(R)-2-methylmalate dehydratase large subunit: Mpsy_1620.

Modules complete in this genome:
Valine/isoleucine biosynthesis, pyruvate => valine / 2-oxobutanoate => isoleucine (M00019)
Ornithine biosynthesis, glutamate => ornithine (M00028)
Citrate cycle, first carbon oxidation, oxaloacetate => 2-oxoglutarate (M00010)
Isoleucine biosynthesis, pyruvate => 2-oxobutanoate (M00535)
2-Oxocarboxylic acid chain extension, 2-oxoglutarate => 2-oxoadipate => 2-oxopimelate => 2-oxosuberate (M00608)
Leucine biosynthesis, 2-oxoisovalerate => 2-oxoisocaproate (M00432)
Pyruvate oxidation, pyruvate => acetyl-CoA (M00307)

Related pathways:
Citrate cycle (TCA cycle); Arginine biosynthesis; Alanine, aspartate and glutamate metabolism; Glycine, serine and threonine metabolism; Cysteine and methionine metabolism; Valine, leucine and isoleucine biosynthesis; Lysine biosynthesis; Lysine degradation; Pyruvate metabolism; Propanoate metabolism; Methane metabolism
